Exchange/demand reaction in Bacillus atrophaeus 1013 2
Subsystem of AGORA2 Bacillus atrophaeus 1013 2, a genome-scale metabolic model of Bacillus atrophaeus 1013 2, version 2.01. It holds 196 reactions and 131 genes.

1. Demand for ATP, Cytosolic
   ATP + H2O -> ADP + H+ + phosphate  (cytosol)

2. DNA replication
   -> DNA replication  (cytosol)
   Genes: (BATR132_RS06640 or WP_003326616.1 or BATR132_RS06280 or ssbA) and BATR132_RS08800 and BATR132_RS15450 and (WP_004429504.1 or BATR132_RS00625 or BATR132_RS07020 or WP_004429575.1 or BATR132_RS01745) and (BATR132_RS06520 or WP_010790566.1) and BATR132_RS18795 and BATR132_RS12585 and BATR132_RS12470 and BATR132_RS02020 and BATR132_RS16670 and BATR132_RS16675 and (BATR132_RS19460 or BATR132_RS02225) and (WP_003326031.1 or BATR132_RS06525) and BATR132_RS18790 and BATR132_RS02015 and BATR132_RS06550 and BATR132_RS00455 and BATR132_RS06545 and BATR132_RS06455 and unknown gene and (BATR132_RS12670 or WP_013390513.1) and BATR132_RS17765 and WP_013390487.1

3. Protein biosynthesis
   -> Protein biosynthesis  (cytosol)
   Genes: BATR132_RS17730 and (WP_003328559.1 or BATR132_RS17575) and BATR132_RS12960 and BATR132_RS17305 and BATR132_RS08815 and BATR132_RS17160 and BATR132_RS17300 and BATR132_RS17355 and (BATR132_RS08895 or BATR132_RS18825) and BATR132_RS17360 and BATR132_RS17310 and (BATR132_RS12480 or WP_010788572.1) and BATR132_RS17325 and (BATR132_RS17195 or BATR132_RS01305) and BATR132_RS13505 and BATR132_RS17275 and BATR132_RS00070 and BATR132_RS17415 and BATR132_RS17220 and BATR132_RS17320 and BATR132_RS17285 and BATR132_RS08995 and BATR132_RS12525 and BATR132_RS17280 and BATR132_RS06645 and BATR132_RS12630 and BATR132_RS17405 and BATR132_RS18820 and BATR132_RS17370 and BATR132_RS00065 and BATR132_RS15295 and BATR132_RS17215 and BATR132_RS00145 and BATR132_RS17315 and BATR132_RS08860 and BATR132_RS03550 and BATR132_RS08990 and BATR132_RS12605 and BATR132_RS14950 and (BATR132_RS04815 or BATR132_RS17345) and BATR132_RS17225 and BATR132_RS17365 and BATR132_RS17295 and BATR132_RS13515 and BATR132_RS17250 and BATR132_RS17350 and BATR132_RS17335 and BATR132_RS06815 and BATR132_RS17450 and BATR132_RS00600 and BATR132_RS02445 and BATR132_RS12330 and BATR132_RS17330 and BATR132_RS17290 and BATR132_RS17410 and BATR132_RS17375 and BATR132_RS00605 and BATR132_RS17255 and BATR132_RS06555 and BATR132_RS17500 and BATR132_RS13440 and BATR132_RS05755 and (BATR132_RS05225 or BATR132_RS15225) and BATR132_RS17455 and BATR132_RS18830 and BATR132_RS06635 and BATR132_RS12860 and unknown gene and BATR132_RS08865 and BATR132_RS17425 and BATR132_RS00460 and (BATR132_RS05885 or BATR132_RS14740) and BATR132_RS12155 and BATR132_RS17340 and BATR132_RS06490 and BATR132_RS17170 and BATR132_RS00530

4. RNA transcription
   -> RNA transcription  (cytosol)
   Genes: BATR132_RS12920 and BATR132_RS06880 and BATR132_RS06875 and BATR132_RS17235 and BATR132_RS02400 and (rpoD or BATR132_RS00630) and unknown gene and (WP_003328975.1 or BATR132_RS12580 or WP_003328307.1) and unknown gene and BATR132_RS12625 and (rnpA or BATR132_RS06560) and BATR132_RS17240 and BATR132_RS17420

Boundary reactions, cytosol, leaves the system: 2-(Hydroxymethyl)phenol; 4-Hydroxy-benzyl alcohol; 5-deoxyribose; 5-Methylthio-D-ribose; S-Adenosyl-4-methylthio-2-oxobutanoate; Hydroquinone; Sodium; Biotin; 5-Deoxyadenosine; teichuronic acid (GlcA + GalNac, 45 repeating unit); [ThiS protein].

Boundary reactions, cytosol, both ways: 4,5-dihydroxy-2,3-pentanedione; Produced biomass; Peptidoglycan polymer (n-1 subunits); Sulfur; Thiocarboxy-[ThiS protein].

Boundary reactions, extracellular space, both ways: 2-Dehydro-3-deoxy-D-gluconate; 4-Aminobutanoate; 4-Amino-5-hydroxymethyl-2-methylpyrimidine; 5-Aminosalicylic Acid (Mesalamine); 7-Aminoclonazepam; chenodeoxycholate; L-cysteate(1-); Acetate; N-Acetyl-5-Aminosalicylic Acid; N-acetyl-D-glucosamine; N-Acetylisoniazid; (R)-Acetoin; Adenosylcobalamin; 2-Oxoglutarate; D-alanine; L-alanine; L-alanyl-L-aspartate; L-alanyl-L-glutamine; L-alanyl-L-glutamate; L-alanylglycine; L-alanyl-L-histidine; L-alanyl-L-leucine; L-alanyl-L-threonine; Allantoin; 7-Amino Nitrozepam; L-arabinose; Arabinotriose; Arbutin; L-arginine; Arsenobetaine; arsenite; arsenate; L-aspartate; (R)-3-hydroxybutyrate; Biotin; butanesulfonate; benzoate; Benzamide; calcium(2+); Cob(I)alamin; Cob(II)alamin; Cadmium; cellobiose; L-cysteinylglycine; Chloramphenicol; Choline; Cholate; Choline sulfate; Citrate; Chloride; Carbon dioxide; Co2+; L-Carnitine; chromate; cytosine; crotonobetaine; Cu2+; Clonazepam; Dextrin; Gemcitabine; 2,2-Difluorodeoxyuridine; glycochenodeoxycholate; 2-deoxy-D-ribose; ethanesulfonate; Fe3+; Ferrichrome; Folate; Formate; D-Fructose; Fumarate; D-Galactose; D-Galactarate; galactitol; D-Glucosamine; gamma-butyrobetaine; glycocholate; D-glucose; D-gluconate; D-glucarate(2-); L-glutamine; L-glutamate; Glycine; Glycyl-L-asparagine; Glycyl-L-aspartate; glycine betaine; Glycerol; Glycerol 3-phosphate; Gly-Cys; Glycyl-L-glutamine; Glycyl-L-glutamate; Glycylleucine; Glycyl-L-methionine; Glycylphenylalanine; Glycylproline; Glycyl-L-tyrosine; proton; Water; hexanesulfonate; Hg2+; L-histidine; Hypoxanthine; L-isoleucine; myo-inositol; Isethionic acid; Isoniazid; potassium; L-lactate; Lactulose; Lactose; L-leucine; L-lysine; L-malate; Maltose; Maltohexaose; maltotriose; D-Mannose; mannotriose (beta-1,4); Melibiose; D-Methionine; L-methionine; L-methionyl-L-alanine; L-methionine-R-sulfoxide; L-Methionine Sulfoxide; magnesium; Mn2+; D-Mannitol; Molybdate; 3-(n-Morpholino)Propanesulfonic Acid; Menaquinone 8; methanesulfonate; Sodium; Nicotinate; Nitrosochloramphenicol; Ammonium; Nitrite; Nitrate; Nitrazepam, Benzalin, Neozepam; O2; octadecanoate (n-C18:0); Ornithine; oxalate(2-); Lead; Protoheme; hydrogenphosphate; Pimelate; (R)-Pantothenate; Diphosphate; L-proline; R406; R788 (Fostamatinib).

Boundary reactions, extracellular space, both ways: D-ribose; Riboflavin; Salicin; D-glucitol; L-Sorbitol (iMM904); D-serine; L-serine; Siroheme; sulfate; starch, structure 1 (1,6-{7[1,4-Glc], 4[1,4-Glc]}); starch, structure 2 (1,6-{2[1,4-Glc], [1,4-Glc]}); Stachyose; Succinate; Sucrose; sulfoacetate; Taurine; taurocholate; taurochenodeoxycholate; Thiamin; Trehalose; L-tryptophan; uracil; L-valine; Xanthine; aldehydo-D-xylose; Zinc.

Genes: BATR132_RS06640, WP_003326616.1, BATR132_RS06280, ssbA, BATR132_RS08800, BATR132_RS15450, WP_004429504.1, BATR132_RS00625, BATR132_RS07020, WP_004429575.1, BATR132_RS01745, BATR132_RS06520, WP_010790566.1, BATR132_RS18795, BATR132_RS12585, BATR132_RS12470, BATR132_RS02020, BATR132_RS16670, BATR132_RS16675, BATR132_RS19460, BATR132_RS02225, WP_003326031.1, BATR132_RS06525, BATR132_RS18790, BATR132_RS02015, BATR132_RS06550, BATR132_RS00455, BATR132_RS06545, BATR132_RS06455, BATR132_RS12670, WP_013390513.1, BATR132_RS17765, WP_013390487.1, BATR132_RS17730, WP_003328559.1, BATR132_RS17575, BATR132_RS12960, BATR132_RS17305, BATR132_RS08815, BATR132_RS17160, BATR132_RS17300, BATR132_RS17355, BATR132_RS08895, BATR132_RS18825, BATR132_RS17360, BATR132_RS17310, BATR132_RS12480, WP_010788572.1, BATR132_RS17325, BATR132_RS17195, BATR132_RS01305, BATR132_RS13505, BATR132_RS17275, BATR132_RS00070, BATR132_RS17415, BATR132_RS17220, BATR132_RS17320, BATR132_RS17285, BATR132_RS08995, BATR132_RS12525, BATR132_RS17280, BATR132_RS06645, BATR132_RS12630, BATR132_RS17405, BATR132_RS18820, BATR132_RS17370, BATR132_RS00065, BATR132_RS15295, BATR132_RS17215, BATR132_RS00145, BATR132_RS17315, BATR132_RS08860, BATR132_RS03550, BATR132_RS08990, BATR132_RS12605, BATR132_RS14950, BATR132_RS04815, BATR132_RS17345, BATR132_RS17225, BATR132_RS17365, BATR132_RS17295, BATR132_RS13515, BATR132_RS17250, BATR132_RS17350, BATR132_RS17335, BATR132_RS06815, BATR132_RS17450, BATR132_RS00600, BATR132_RS02445, BATR132_RS12330, BATR132_RS17330, BATR132_RS17290, BATR132_RS17410, BATR132_RS17375, BATR132_RS00605, BATR132_RS17255, BATR132_RS06555, BATR132_RS17500, BATR132_RS13440, BATR132_RS05755, BATR132_RS05225, BATR132_RS15225, BATR132_RS17455, BATR132_RS18830, BATR132_RS06635, BATR132_RS12860, BATR132_RS08865, BATR132_RS17425, BATR132_RS00460, BATR132_RS05885, BATR132_RS14740, BATR132_RS12155, BATR132_RS17340, BATR132_RS06490, BATR132_RS17170, BATR132_RS00530, BATR132_RS12920, BATR132_RS06880, BATR132_RS06875, BATR132_RS17235, BATR132_RS02400, rpoD, BATR132_RS00630, WP_003328975.1, BATR132_RS12580, WP_003328307.1, BATR132_RS12625, rnpA, BATR132_RS06560, BATR132_RS17240, BATR132_RS17420